Cardiolipin Biosynthesis CL(i-14:0/a-17:0/i-21:0/22:0) (SMP0368873)

Organism: Homo sapiens
Category: Metabolite Pathway / Metabolic

Description
Cardiolipin (CL) is an important component of the inner mitochondrial membrane where it constitutes about 20% of the total lipid composition. It is essential for the optimal function of numerous enzymes that are involved in mitochondrial energy metabolism (Wikipedia). Cardiolipin biosynthesis occurs mainly in the mitochondria, but there also exists an alternative synthesis route for CDP-diacylglycerol that takes place in the endoplasmic reticulum. This second route may supplement this pathway. All membrane-localized enzymes are coloured dark green in the image. First, dihydroxyacetone phosphate (or glycerone phosphate) from glycolysis is used by the cytosolic enzyme glycerol-3-phosphate dehydrogenase [NAD(+)] to synthesize sn-glycerol 3-phosphate. Second, the mitochondrial outer membrane enzyme glycerol-3-phosphate acyltransferase esterifies an acyl-group to the sn-1 position of sn-glycerol 3-phosphate to form 1-acyl-sn-glycerol 3-phosphate (lysophosphatidic acid or LPA). Third, the enzyme 1-acyl-sn-glycerol-3-phosphate acyltransferase converts LPA into phosphatidic acid (PA or 1,2-diacyl-sn-glycerol 3-phosphate) by esterifying an acyl-group to the sn-2 position of the glycerol backbone. PA is then transferred to the inner mitochondrial membrane to continue cardiolipin synthesis. Fourth, magnesium-dependent phosphatidate cytidylyltransferase catalyzes the conversion of PA into CDP-diacylglycerol. Fifth, CDP-diacylglycerol--glycerol-3-phosphate 3-phosphatidyltransferase synthesizes phosphatidylglycerophosphate (PGP). Sixth, phosphatidylglycerophosphatase and protein-tyrosine phosphatase dephosphorylates PGP to form phosphatidylglycerol (PG). Last, cardiolipin synthase catalyzes the synthesis of cardiolipin by transferring a phosphatidyl group from a second CDP-diacylglycerol to PG. It requires a divalent metal cation cofactor.

Proteins
Glycerol-3-phosphate dehydrogenase [NAD(+)], cytoplasmic (GPD1, P21695); 1-Acyl-sn-glycerol-3-phosphate acyltransferase epsilon (AGPAT5, Q9NUQ2); Phosphatidate cytidylyltransferase 2 (CDS2, O95674); CDP-diacylglycerol--glycerol-3-phosphate 3-phosphatidyltransferase, mitochondrial (PGS1, Q32NB8); Phosphatidylglycerophosphatase and protein-tyrosine phosphatase 1 (PTPMT1, Q8WUK0); Cardiolipin synthase (CRLS1, Q9UJA2); Glycerol-3-phosphate acyltransferase

Genes in the diagram
GPAM

Metabolites
Anteisoheptadecanoyl-CoA; CDP-DG(i-14:0/a-17:0); Coenzyme A; Cytidine monophosphate; Cytidine triphosphate; Dihydroxyacetone phosphate; Glycerol 3-phosphate; Hydrogen Ion; Isotetradecanoyl-CoA; LysoPA(i-14:0/0:0); NAD; NADH; PA(i-14:0/a-17:0); PG(16:0/16:0); PGP(i-14:0/a-17:0); Phosphate; Pyrophosphate; Water

Reactions among these elements
1. Dihydroxyacetone phosphate + NADH => Glycerol 3-phosphate + NAD; enzyme: Glycerol-3-phosphate dehydrogenase [NAD(+)], cytoplasmic (GPD1)
2. Isotetradecanoyl-CoA + Glycerol 3-phosphate => Coenzyme A + LysoPA(i-14:0/0:0); enzyme: Glycerol-3-phosphate acyltransferase (GPAM)
3. LysoPA(i-14:0/0:0) + Anteisoheptadecanoyl-CoA => PA(i-14:0/a-17:0) + Coenzyme A; enzyme: 1-Acyl-sn-glycerol-3-phosphate acyltransferase epsilon (AGPAT5)
4. Cytidine triphosphate + PA(i-14:0/a-17:0) => Pyrophosphate + CDP-DG(i-14:0/a-17:0); enzyme: Phosphatidate cytidylyltransferase 2 (CDS2)
5. CDP-DG(i-14:0/a-17:0) + Glycerol 3-phosphate => PGP(i-14:0/a-17:0) + Cytidine monophosphate; enzyme: CDP-diacylglycerol--glycerol-3-phosphate 3-phosphatidyltransferase, mitochondrial (PGS1)

References
PMID 16678169, PMID 21173190, PMID 22409430, PMID 16460752, PMID 24549054, PMID 7772607, PMID 14702039, PMID 17974005